One subsystem of 1357 (emmaatlls/git_repository_emma), a genome-scale metabolic model of an organism or community that the file does not name: 31 reactions and 11 genes.
The model file names no subsystems; reactions are grouped by the subsystem or pathway that their identifiers have in BiGG, VMH, KEGG or MetaCyc, so a group may be only a fragment of its pathway.

reaction | equation | compartment | EC | gene rule | PMID
GDP mannose 6 dehydrogenase | GDP-D-mannose + H2O + 2 NAD+ → GDP D mannuronate + 3 H+ + 2 NADH | cytosol | - | DGOLGJ_02287 | -
Prealginate biosynthesis from KT2440 | 5 GDP D mannuronate [cytosol] + H2O [cytosol] → 5 GDP [cytosol] + 5 H+ [periplasm] + Prealginate KT2440 beta 1 4 linked copolymers of beta D mannuronic acid 5 units [periplasm] | several | - | DGOLGJ_02288 and DGOLGJ_02289 and DGOLGJ_02290 and DGOLGJ_02293 | -
O Acetylation of Alginate  2 units   acetyl coa dependent | Acetyl-CoA [cytosol] + Prealginate KT2440 beta 1 4 linked copolymers of beta D mannuronic acid 5 units [periplasm] → CoA [cytosol] + Polymer 5 units of D mannuronate 1units acetylated [periplasm] | several | - | DGOLGJ_02295 and DGOLGJ_02296 and DGOLGJ_02297 | -
Alginate C5 mannuronate epimerase | Polymer 5 units of D mannuronate 1units acetylated ⇌ Alginate 1 units of acetylated D mannuronate and 4 units ofL guluronate | periplasm | - | DGOLGJ_02292 | -
Alginate secretion  AlgE dependent | Alginate 1 units of acetylated D mannuronate and 4 units ofL guluronate [periplasm] → Alginate 1 units of acetylated D mannuronate and 4 units ofL guluronate [extracellular space] | several | - | DGOLGJ_02291 | -
O Acetylation of Alginate  2 units   acetyl coa dependent | 2 Acetyl-CoA [cytosol] + Prealginate KT2440 beta 1 4 linked copolymers of beta D mannuronic acid 5 units [periplasm] → 2 CoA [cytosol] + Polymer 5 units of D mannuronate 2 units acetylated [periplasm] | several | - | DGOLGJ_02295 and DGOLGJ_02296 | -
Alginate C5 mannuronate epimerase | Polymer 5 units of D mannuronate 2 units acetylated ⇌ Alginate 2 units of acetylated D mannuronate and 3 units ofL guluronate | periplasm | - | DGOLGJ_02292 | -
Alginate secretion  AlgE dependent | Alginate 2 units of acetylated D mannuronate and 3 units ofL guluronate [periplasm] → Alginate 2 units of acetylated D mannuronate and 3 units ofL guluronate [extracellular space] | several | - | DGOLGJ_02291 | -
O Acetylation of Alginate  3 units   acetyl coa dependent | 3 Acetyl-CoA [cytosol] + Prealginate KT2440 beta 1 4 linked copolymers of beta D mannuronic acid 5 units [periplasm] → 3 CoA [cytosol] + Polymer 5 units of D mannuronate 3 units acetylated [periplasm] | several | - | DGOLGJ_02295 and DGOLGJ_02296 and DGOLGJ_02297 | -
Alginate C5 mannuronate epimerase | Polymer 5 units of D mannuronate 3 units acetylated ⇌ Alginate 3 units of acetylated D mannuronate and 2 units ofL guluronate | periplasm | - | DGOLGJ_02292 | -
Alginate secretion  AlgE dependent | Alginate 3 units of acetylated D mannuronate and 2 units ofL guluronate [periplasm] → Alginate 3 units of acetylated D mannuronate and 2 units ofL guluronate [extracellular space] | several | - | DGOLGJ_02291 | -
O Acetylation of Alginate  4 units   acetyl coa dependent | 4 Acetyl-CoA [cytosol] + Prealginate KT2440 beta 1 4 linked copolymers of beta D mannuronic acid 5 units [periplasm] → 4 CoA [cytosol] + Polymer 5 units of D mannuronate 4 units acetylated [periplasm] | several | - | DGOLGJ_02295 and DGOLGJ_02296 and DGOLGJ_02297 | -
Alginate C5 mannuronate epimerase | Polymer 5 units of D mannuronate 4 units acetylated ⇌ Alginate 4 units of acetylated D mannuronate and one unit ofL guluronate | periplasm | - | DGOLGJ_02292 | -
Alginate secretion  AlgE dependent | Alginate 4 units of acetylated D mannuronate and one unit ofL guluronate [periplasm] → Alginate 4 units of acetylated D mannuronate and one unit ofL guluronate [extracellular space] | several | - | DGOLGJ_02291 | -
O Acetylation of Alginate  5 units   acetyl coa dependent | 5 Acetyl-CoA [cytosol] + Prealginate KT2440 beta 1 4 linked copolymers of beta D mannuronic acid 5 units [periplasm] → Alginate 5 units of D mannuronate completelly acetylated [periplasm] + 5 CoA [cytosol] | several | - | DGOLGJ_02295 and DGOLGJ_02296 and DGOLGJ_02297 | -
Alginate secretion  AlgE dependent | Alginate 5 units of D mannuronate completelly acetylated [periplasm] → Alginate 5 units of D mannuronate completelly acetylated [extracellular space] | several | - | DGOLGJ_02291 | -
Alginate C5 mannuronate epimerase | Prealginate KT2440 beta 1 4 linked copolymers of beta D mannuronic acid 5 units ⇌ Beta 1 4 glycosidic 4 beta D mannuronic 1L guluronic acid | periplasm | - | DGOLGJ_02292 | -
Alginate secretion  AlgE dependent | Beta 1 4 glycosidic 4 beta D mannuronic 1L guluronic acid [periplasm] → Beta 1 4 glycosidic 4 beta D mannuronic 1L guluronic acid [extracellular space] | several | - | DGOLGJ_02291 | -
Alginate C5 mannuronate epimerase | Prealginate KT2440 beta 1 4 linked copolymers of beta D mannuronic acid 5 units ⇌ Beta 1 4 glycosidic 3 beta D mannuronic 2L guluronic acid | periplasm | - | DGOLGJ_02292 | -
Alginate secretion  AlgE dependent | Beta 1 4 glycosidic 3 beta D mannuronic 2L guluronic acid [periplasm] → Beta 1 4 glycosidic 3 beta D mannuronic 2L guluronic acid [extracellular space] | several | - | DGOLGJ_02291 | -
Alginate C5 mannuronate epimerase | Prealginate KT2440 beta 1 4 linked copolymers of beta D mannuronic acid 5 units ⇌ Beta 1 4 glycosidic 2 beta D mannuronic 3L guluronic acid | periplasm | - | DGOLGJ_02292 | -
Alginate secretion  AlgE dependent | Beta 1 4 glycosidic 2 beta D mannuronic 3L guluronic acid [periplasm] → Beta 1 4 glycosidic 2 beta D mannuronic 3L guluronic acid [extracellular space] | several | - | DGOLGJ_02291 | -
Alginate C5 mannuronate epimerase | Prealginate KT2440 beta 1 4 linked copolymers of beta D mannuronic acid 5 units ⇌ Beta 1 4 glycosidic 1 beta D mannuronic 4L guluronic acid | periplasm | - | DGOLGJ_02292 | -
Alginate secretion  AlgE dependent | Beta 1 4 glycosidic 1 beta D mannuronic 4L guluronic acid [periplasm] → Beta 1 4 glycosidic 1 beta D mannuronic 4L guluronic acid [extracellular space] | several | - | DGOLGJ_02291 | -
Alginate C5 mannuronate epimerase | Prealginate KT2440 beta 1 4 linked copolymers of beta D mannuronic acid 5 units ⇌ Prealginate KT2440 beta 1 4 linked copolymers of bL guluronic acid 5 units | periplasm | - | DGOLGJ_02292 | -
Alginate secretion  AlgE dependent | Prealginate KT2440 beta 1 4 linked copolymers of bL guluronic acid 5 units [periplasm] → Prealginate KT2440 beta 1 4 linked copolymers of bL guluronic acid 5 units [extracellular space] | several | - | DGOLGJ_02291 | -
Alginate lyase | 4 H2O + Prealginate KT2440 beta 1 4 linked copolymers of beta D mannuronic acid 5 units → 5 D Mannuronate | periplasm | - | DGOLGJ_02294 | -
Alginate secretion  AlgE dependent | D Mannuronate [periplasm] → D Mannuronate [extracellular space] | several | - | DGOLGJ_02291 | -
Alginate lyase | H2O + Prealginate KT2440 beta 1 4 linked copolymers of beta D mannuronic acid 5 units → Dimmer of D mannuronate + Trimmer of D mannuronate | periplasm | - | DGOLGJ_02294 | -
Alginate secretion  AlgE dependent | Dimmer of D mannuronate [periplasm] → Dimmer of D mannuronate [extracellular space] | several | - | DGOLGJ_02291 | -
Alginate secretion  AlgE dependent | Trimmer of D mannuronate [periplasm] → Trimmer of D mannuronate [extracellular space] | several | - | DGOLGJ_02291 | -

Subsystem: Alginate biosynthesis